Bacteroides_36 (cgj-tang/MAMBO_MCMC_run): Transport
Organism: an organism or community that the file does not name
73 reactions and 54 genes.
The model file names no subsystems; reactions are grouped by the subsystem or pathway that their identifiers have in BiGG, VMH, KEGG or MetaCyc, so a group may be only a fragment of its pathway.

- H+ [extracellular_0] + L-Rhamnose [extracellular_0] <=> H+ [cytosol_0] + L-Rhamnose [cytosol_0]. L-rhamnose transport via proton symport, encoded by kb|g.1754.peg.165.
- H2O [cytosol_0] + ATP [cytosol_0] + Vitamin B12 [extracellular_0] => ADP [cytosol_0] + Phosphate [cytosol_0] + H+ [cytosol_0] + Vitamin B12 [cytosol_0]. Vitamin ABC transport, encoded by unknown gene and (kb|g.1754.peg.1829) and (kb|g.1754.peg.1783).
- H+ [extracellular_0] + Inosine [extracellular_0] <=> H+ [cytosol_0] + Inosine [cytosol_0]. INSt2r, encoded by kb|g.1754.peg.3032.
- H2O [cytosol_0] + ATP [cytosol_0] + Phosphate [extracellular_0] <=> ADP [cytosol_0] + 2 Phosphate [cytosol_0] + H+ [cytosol_0]. Orthophosphate-ABC transport (EC 3.6.3.27, 3.A.1.7.-, 7.3.2.1), encoded by (kb|g.1754.peg.1848) and (kb|g.1754.peg.1238) and (kb|g.1754.peg.1965) and (kb|g.1754.peg.1123).
- 0.5 O2 [cytosol_0] + 2 H+ [cytosol_0] + Menaquinol 8 [cytosol_0] => H2O [cytosol_0] + 2 H+ [extracellular_0] + Menaquinone 8 [cytosol_0]. cytochrome oxidase bd (menaquinol-8: 2 protons), encoded by (kb|g.1754.peg.1784) or (kb|g.1754.peg.3165) or (kb|g.1754.peg.1935).
- NADH [cytosol_0] + 4.5 H+ [cytosol_0] + Ubiquinone-8 [cytosol_0] <=> NAD [cytosol_0] + 3.5 H+ [extracellular_0] + Ubiquinol-8 [cytosol_0]. NADH dehydrogenase (ubiquinone-8 & 3.5 protons) (EC 1.6.5.3), encoded by (kb|g.1754.peg.3093) and (kb|g.1754.peg.3004) and (kb|g.1754.peg.3017) and (kb|g.1754.peg.3473) and unknown gene and (kb|g.1754.peg.3408) and (kb|g.1754.peg.3557) and (kb|g.1754.peg.3331) and unknown genes and (kb|g.1754.peg.3472) and (kb|g.1754.peg.3545) and (kb|g.1754.peg.3472).
- L-Lysine [cytosol_0] + H+ [extracellular_0] <=> L-Lysine [extracellular_0] + H+ [cytosol_0]. LYSt3r, encoded by kb|g.1754.peg.2962.
- H2O [cytosol_0] + ATP [cytosol_0] + Spermidine [extracellular_0] => ADP [cytosol_0] + Phosphate [cytosol_0] + H+ [cytosol_0] + Spermidine [cytosol_0]. Spermidine-ABC transport (EC 3.6.3.31), encoded by unknown gene and (kb|g.1754.peg.2220) and unknown gene and (kb|g.1754.peg.2524) and (kb|g.1754.peg.2082) and unknown gene and (kb|g.1754.peg.2418).
- Phosphoenolpyruvate [cytosol_0] + Dulcose [extracellular_0] <=> Pyruvate [cytosol_0] + Galactitol 1-phosphate [cytosol_0]. Galactitol transport via PEP:Pyr PTS, encoded by unknown gene and (kb|g.1754.peg.579) and unknown genes.
- H+ [extracellular_0] + Guanosine [extracellular_0] <=> H+ [cytosol_0] + Guanosine [cytosol_0]. Guanosine ion-coupled transport, encoded by kb|g.1754.peg.3032.
- H+ [extracellular_0] + K+ [cytosol_0] <=> H+ [cytosol_0] + K+ [extracellular_0]. potassium transport out via proton antiport (EC 2.A.37.-.-), encoded by (kb|g.1754.peg.1549) or (kb|g.1754.peg.1530) or (kb|g.1754.peg.280).
- H+ [extracellular_0] + XAN [extracellular_0] <=> H+ [cytosol_0] + XAN [cytosol_0]. Xanthine ion-coupled transport (EC 2.A.40.-.-), encoded by kb|g.1754.peg.889.
- H+ [extracellular_0] + Deoxyinosine [extracellular_0] <=> H+ [cytosol_0] + Deoxyinosine [cytosol_0]. deoxyinosine transport in via proton symport, encoded by kb|g.1754.peg.3032.
- 0.5 O2 [cytosol_0] + 2.5 H+ [cytosol_0] + Ubiquinol-8 [cytosol_0] => H2O [cytosol_0] + 2.5 H+ [extracellular_0] + Ubiquinone-8 [cytosol_0]. cytochrome oxidase bo3 (ubiquinol-8: 2.5 protons), encoded by ((kb|g.1754.peg.1784) and (kb|g.1754.peg.1935)) or unknown genes and (kb|g.1754.peg.3165) and unknown genes.
- H+ [extracellular_0] + Deoxyadenosine [extracellular_0] <=> H+ [cytosol_0] + Deoxyadenosine [cytosol_0]. DADNt2, encoded by (kb|g.1754.peg.3032) and unknown gene.
- H+ [extracellular_0] + chromate [cytosol_0] <=> H+ [cytosol_0] + chromate [extracellular_0]. chromate transport out via proton antiport (EC 2.A.51.-.-), encoded by (kb|g.1754.peg.1822) or (kb|g.1754.peg.1201).
- Phosphate [cytosol_0] + H+ [cytosol_0] => Phosphate [extracellular_0] + H+ [extracellular_0]. PIt6 (EC 2.A.20.-.-), encoded by kb|g.1754.peg.1661.
- H+ [extracellular_0] + Xylose [extracellular_0] <=> H+ [cytosol_0] + Xylose [cytosol_0]. D-xylose transport in via proton symport, encoded by unknown gene and (kb|g.1754.peg.1199).
- Phosphate [extracellular_0] + 3 Na+ [extracellular_0] <=> Phosphate [cytosol_0] + 3 Na+ [cytosol_0]. PIt8 (EC 2.A.58.-.-), encoded by kb|g.1754.peg.2916.
- H+ [extracellular_0] + HYXN [extracellular_0] <=> H+ [cytosol_0] + HYXN [cytosol_0]. Hypoxanthine ion-coupled transport, encoded by kb|g.1754.peg.1974.
- H2O [cytosol_0] + ATP [cytosol_0] + Fe(III)dicitrate [extracellular_0] => ADP [cytosol_0] + Phosphate [cytosol_0] + H+ [cytosol_0] + Fe(III)dicitrate [cytosol_0]. Fe(III)dicitrate-ABC transport (EC 3.6.3.34, 7.2.2.r), encoded by (kb|g.1754.peg.1745) and unknown gene.
- H2O [cytosol_0] + ATP [cytosol_0] + Fe2+ [extracellular_0] => ADP [cytosol_0] + Phosphate [cytosol_0] + H+ [cytosol_0] + Fe2+ [cytosol_0]. iron (II) transport via ABC system, encoded by kb|g.1754.peg.1846.
- H+ [extracellular_0] + Cytidine [extracellular_0] <=> H+ [cytosol_0] + Cytidine [cytosol_0]. Cytidine ion-coupled transport, encoded by kb|g.1754.peg.3032.
- H+ [extracellular_0] + Deoxyguanosine [extracellular_0] <=> H+ [cytosol_0] + Deoxyguanosine [cytosol_0]. deoxyguanosine transport in via proton symport, encoded by kb|g.1754.peg.3032.
- Cl- [extracellular_0] <=> Cl- [cytosol_0]. chlorideion transport out via diffusion, encoded by (kb|g.1754.peg.1713) or (kb|g.1754.peg.759).
- Mn2+ [extracellular_0] + H+ [extracellular_0] => Mn2+ [cytosol_0] + H+ [cytosol_0]. manganese transport in via proton symport (EC 2.A.55.-.-), encoded by kb|g.1754.peg.1505.
- H+ [extracellular_0] + Glucuronate [extracellular_0] <=> H+ [cytosol_0] + Glucuronate [cytosol_0]. glucuronate transport in via proton symport (EC 2.A.1.14.-), encoded by kb|g.1754.peg.373.
- H+ [extracellular_0] + Uridine [extracellular_0] <=> H+ [cytosol_0] + Uridine [cytosol_0]. Uridine ion-coupled transport, encoded by kb|g.1754.peg.3032.
- PPi [cytosol_0] + H+ [cytosol_0] => PPi [extracellular_0] + H+ [extracellular_0]. phosphate ABC transporter permease protein, encoded by kb|g.1754.peg.1661.
- H+ [extracellular_0] + Thymidine [extracellular_0] <=> H+ [cytosol_0] + Thymidine [cytosol_0]. Thymidine ion-coupled transport, encoded by kb|g.1754.peg.3032.
- K+ [extracellular_0] <=> K+ [cytosol_0]. Potassium uptake (EC 1.A.1.-.-), encoded by kb|g.1754.peg.1648.
- H2O [cytosol_0] + ATP [cytosol_0] + Cd2+ [cytosol_0] => ADP [cytosol_0] + Phosphate [cytosol_0] + H+ [cytosol_0] + Cd2+ [extracellular_0]. cadmium transport out via ABC system (EC 3.6.3.3, 3.6.3.46, 3.A.3.-.-), encoded by kb|g.1754.peg.2197.
- H+ [extracellular_0] + K+ [extracellular_0] + Cd2+ [cytosol_0] <=> H+ [cytosol_0] + K+ [cytosol_0] + Cd2+ [extracellular_0]. cadminum transport out via antiport, encoded by kb|g.1754.peg.1211.
- H2O [cytosol_0] + ATP [cytosol_0] + Hg2+ [cytosol_0] => ADP [cytosol_0] + Phosphate [cytosol_0] + H+ [cytosol_0] + Hg2+ [extracellular_0]. Mercury (Hg+2) ABC transporter, encoded by kb|g.1754.peg.2197.
- Sulfate [extracellular_0] + H+ [extracellular_0] <=> Sulfate [cytosol_0] + H+ [cytosol_0]. sulfate transport in via proton symport (EC 2.A.53.-.-), encoded by (kb|g.1754.peg.309) or (kb|g.1754.peg.619).
- H+ [extracellular_0] + D-Galacturonate [extracellular_0] <=> H+ [cytosol_0] + D-Galacturonate [cytosol_0]. galacturonate transport in via proton symport (EC 2.A.1.14.-), encoded by kb|g.1754.peg.373.
- H+ [extracellular_0] + Deoxyuridine [extracellular_0] <=> H+ [cytosol_0] + Deoxyuridine [cytosol_0]. deoxyuridine transport in via proton symport, encoded by kb|g.1754.peg.3032.
- H2O [cytosol_0] + ATP [cytosol_0] + Cbl [extracellular_0] => ADP [cytosol_0] + Phosphate [cytosol_0] + H+ [cytosol_0] + Cbl [cytosol_0]. Cob(1)alamin transport via ABC system (EC 3.6.3.33), encoded by (kb|g.1754.peg.1695) and unknown gene and (kb|g.1754.peg.1829) and (kb|g.1754.peg.1783).
- H2O [cytosol_0] + ATP [cytosol_0] + Pb [cytosol_0] => ADP [cytosol_0] + Phosphate [cytosol_0] + H+ [cytosol_0] + Pb [extracellular_0]. Lead (Pb+2) ABC transporter, encoded by kb|g.1754.peg.2197.
- H+ [extracellular_0] + Adenosine [extracellular_0] <=> H+ [cytosol_0] + Adenosine [cytosol_0]. ADNt2r, encoded by kb|g.1754.peg.3032.
- Co2+ [cytosol_0] <=> Co2+ [extracellular_0]. cobalt transport in/out via permease (no H+), encoded by kb|g.1754.peg.2331.
- 2 H+ [cytosol_0] + Nitrate [cytosol_0] + Ubiquinol-8 [cytosol_0] => H2O [cytosol_0] + 2 H+ [extracellular_0] + Nitrite [cytosol_0] + Ubiquinone-8 [cytosol_0]. Nitrate reductase (Ubiquinol-8) (EC 1.7.99.4), encoded by unknown genes and (kb|g.1754.peg.2824) and unknown gene.
- Urea [extracellular_0] <=> Urea [cytosol_0]. Urea transport via facilitate diffusion, encoded by unknown gene.
- H2O [cytosol_0] + ATP [cytosol_0] + Putrescine [extracellular_0] => ADP [cytosol_0] + Phosphate [cytosol_0] + H+ [cytosol_0] + Putrescine [cytosol_0]. Putrescine-ABC transport (EC 3.6.3.31), encoded by unknown gene and (kb|g.1754.peg.2220) and unknown gene and (kb|g.1754.peg.2524) and (kb|g.1754.peg.2082) and unknown gene and (kb|g.1754.peg.2418).
- H2O [cytosol_0] + ATP [cytosol_0] + Vitamin B12r [extracellular_0] => ADP [cytosol_0] + Phosphate [cytosol_0] + H+ [cytosol_0] + Vitamin B12r [cytosol_0]. Cobalamin uptake in via ABC transport (EC 3.6.3.33), encoded by unknown gene and (kb|g.1754.peg.1829) and (kb|g.1754.peg.1783).
- 2 H+ [cytosol_0] + H2 [cytosol_0] + Ubiquinone-8 [cytosol_0] => 2 H+ [extracellular_0] + Ubiquinol-8 [cytosol_0]. hydrogenase (ubiquinone-8: 2 protons) (EC 1.18.99.1), encoded by (kb|g.1754.peg.1784) and unknown genes.
- H+ [extracellular_0] + Deoxycytidine [extracellular_0] <=> H+ [cytosol_0] + Deoxycytidine [cytosol_0]. Deoxycytidine ion-coupled transport, encoded by kb|g.1754.peg.3032.
- H2O [cytosol_0] + ATP [cytosol_0] + fe3 [extracellular_0] <=> ADP [cytosol_0] + Phosphate [cytosol_0] + H+ [cytosol_0] + fe3 [cytosol_0]. Fe3+-ABC transport (EC 3.6.3.30, 7.2.2.e), encoded by unknown gene.
- H2O [cytosol_0] => H2O [extracellular_0]. H2Ot5, encoded by unknown gene.
- CO2 [extracellular_0] <=> CO2 [cytosol_0]. CO2 transport via diffusion, encoded by unknown gene.
- O2 [extracellular_0] <=> O2 [cytosol_0]. O2 transport via diffusion, encoded by unknown gene.
- Menaquinone 7 [extracellular_0] => Menaquinone 7 [cytosol_0]. Menaquinone transport, encoded by unknown gene.
- H+ [extracellular_0] + Myristic acid [extracellular_0] => H+ [cytosol_0] + Myristic acid [cytosol_0]. Tetradecanoate transport via proton symport, encoded by unknown gene.
- H2O [cytosol_0] + ATP [cytosol_0] + Thiamin [extracellular_0] => ADP [cytosol_0] + Phosphate [cytosol_0] + H+ [cytosol_0] + Thiamin [cytosol_0]. Thiamin-ABC transport (EC 7.6.2.p), encoded by unknown gene.
- H+ [extracellular_0] + ocdca [extracellular_0] => H+ [cytosol_0] + ocdca [cytosol_0]. Octadecanoate transport via proton symport, encoded by unknown gene.
- H+ [extracellular_0] + L-Tyrosine [extracellular_0] => H+ [cytosol_0] + L-Tyrosine [cytosol_0]. TYRt6 (EC 2.A.3.1.-), encoded by unknown gene.
- H2O [cytosol_0] + ATP [cytosol_0] + Ala-Leu [extracellular_0] => ADP [cytosol_0] + Phosphate [cytosol_0] + H+ [cytosol_0] + Ala-Leu [cytosol_0]. Dipeptide transport via ABC system (ala-leu) (EC 3.6.3.23, 3.A.1.5.-), encoded by unknown gene.
- H2O [cytosol_0] + ATP [cytosol_0] + L-Arginine [extracellular_0] => ADP [cytosol_0] + Phosphate [cytosol_0] + L-Arginine [cytosol_0] + H+ [cytosol_0]. L-Arginine-ABC transport (EC 3.6.3.21, 3.A.1.3.-), encoded by unknown gene.
- H2O [cytosol_0] + ATP [cytosol_0] + Heme [extracellular_0] => ADP [cytosol_0] + Phosphate [cytosol_0] + Heme [cytosol_0] + H+ [cytosol_0]. Heme-ABC transport, encoded by unknown gene.
- Oxidized glutathione [extracellular_0] => Oxidized glutathione [cytosol_0]. oxidized glutathione irreversible uniport, encoded by unknown gene.
- H+ [extracellular_0] + Folate [extracellular_0] => H+ [cytosol_0] + Folate [cytosol_0]. FOLt, encoded by unknown gene.
- Ca2+ [extracellular_0] + H+ [cytosol_0] => Ca2+ [cytosol_0] + H+ [extracellular_0]. calcium transport in/out via proton antiporter (EC 2.A.19.-.-), encoded by unknown gene.
- H+ [extracellular_0] + 4-Hydroxybenzoate [extracellular_0] => H+ [cytosol_0] + 4-Hydroxybenzoate [cytosol_0]. 4-Hydroxybenzoate transport via proton symport, encoded by unknown gene.
- H2O [cytosol_0] + ATP [cytosol_0] + met-L-ala-L [extracellular_0] => ADP [cytosol_0] + Phosphate [cytosol_0] + H+ [cytosol_0] + met-L-ala-L [cytosol_0]. Dipeptide transport via ABC system (met-ala) (EC 3.A.1.5.-), encoded by unknown gene.
- H+ [extracellular_0] + Riboflavin [extracellular_0] => H+ [cytosol_0] + Riboflavin [cytosol_0]. riboflavin transport in/out via proton symport, encoded by unknown gene.
- H2O [cytosol_0] + ATP [cytosol_0] + ala-L-Thr-L [extracellular_0] => ADP [cytosol_0] + Phosphate [cytosol_0] + H+ [cytosol_0] + ala-L-Thr-L [cytosol_0]. Dipeptide transport via ABC system (ala-thr) (EC 3.A.1.5.-), encoded by unknown gene.
- L-Phenylalanine [extracellular_0] + H+ [extracellular_0] => L-Phenylalanine [cytosol_0] + H+ [cytosol_0]. PHEt6 (EC 2.A.3.1.-), encoded by unknown gene.
- Mg [cytosol_0] <=> Mg [extracellular_0]. magnesium transport in/out via permease (no H+) (EC 1.A.35.-.-), encoded by (kb|g.1754.peg.2331) or (kb|g.1754.peg.2175).
- H2O [cytosol_0] + ATP [cytosol_0] + Mg [extracellular_0] => ADP [cytosol_0] + Phosphate [cytosol_0] + H+ [cytosol_0] + Mg [cytosol_0]. magnesium transport via ABC system (EC 3.6.3.2, 7.2.2.m), encoded by unknown gene.
- Zn2+ [cytosol_0] + H+ [extracellular_0] + K+ [extracellular_0] <=> Zn2+ [extracellular_0] + H+ [cytosol_0] + K+ [cytosol_0]. ZN2t4, encoded by kb|g.1754.peg.1211.
- H2O [cytosol_0] + ATP [cytosol_0] + Zn2+ [extracellular_0] => ADP [cytosol_0] + Phosphate [cytosol_0] + Zn2+ [cytosol_0] + H+ [cytosol_0]. Zinc-ABC transport (EC 3.A.1.15.-, 7.2.2.s), encoded by (kb|g.1754.peg.887) and (kb|g.1754.peg.225) and (kb|g.1754.peg.361).
- H2O [cytosol_0] + ATP [cytosol_0] + Cu2+ [extracellular_0] => ADP [cytosol_0] + Phosphate [cytosol_0] + Cu2+ [cytosol_0] + H+ [cytosol_0]. Copper transport via ABC system, encoded by kb|g.1754.peg.2197.
- H2O [cytosol_0] + ATP [cytosol_0] + Cu2+ [cytosol_0] => ADP [cytosol_0] + Phosphate [cytosol_0] + Cu2+ [extracellular_0] + H+ [cytosol_0]. Copper export via ATPase (EC 3.6.3.-, 3.6.3.4, 3.A.3.-.-), encoded by kb|g.1754.peg.2197.

Genes: kb|g.1754.peg.2331, kb|g.1754.peg.2175, kb|g.1754.peg.165, kb|g.1754.peg.1829, kb|g.1754.peg.1783, kb|g.1754.peg.3032, kb|g.1754.peg.1211, kb|g.1754.peg.1848, kb|g.1754.peg.1238, kb|g.1754.peg.1965, kb|g.1754.peg.1123, kb|g.1754.peg.1784, kb|g.1754.peg.3165, kb|g.1754.peg.1935, kb|g.1754.peg.3093, kb|g.1754.peg.3004, kb|g.1754.peg.3017, kb|g.1754.peg.3473, kb|g.1754.peg.3408, kb|g.1754.peg.3557, kb|g.1754.peg.3331, kb|g.1754.peg.3472, kb|g.1754.peg.3545, kb|g.1754.peg.2962, kb|g.1754.peg.2220, kb|g.1754.peg.2524, kb|g.1754.peg.2082, kb|g.1754.peg.2418, kb|g.1754.peg.579, kb|g.1754.peg.1549, kb|g.1754.peg.1530, kb|g.1754.peg.280, kb|g.1754.peg.889, kb|g.1754.peg.1822, kb|g.1754.peg.1201, kb|g.1754.peg.1661, kb|g.1754.peg.1199, kb|g.1754.peg.2916, kb|g.1754.peg.1974, kb|g.1754.peg.1745, kb|g.1754.peg.1846, kb|g.1754.peg.1713, kb|g.1754.peg.759, kb|g.1754.peg.1505, kb|g.1754.peg.373, kb|g.1754.peg.887, kb|g.1754.peg.225, kb|g.1754.peg.361, kb|g.1754.peg.1648, kb|g.1754.peg.2197, kb|g.1754.peg.309, kb|g.1754.peg.619, kb|g.1754.peg.1695, kb|g.1754.peg.2824